One subsystem of 1950536.0 (lanl/friendlyNets), a genome-scale metabolic model of Bacteroidales bacterium UBA4070: 3 reactions.
The model file names no subsystems; reactions are grouped by the subsystem or pathway that their identifiers have in BiGG, VMH, KEGG or MetaCyc, so a group may be only a fragment of its pathway.

- NADPH + O2 + H+ + 3-Octaprenyl-4-hydroxybenzoate => 3,4-dihydroxy-5-all-trans-octaprenylbenzoate + H2O + NADP in the cytosol. RXN-9277 (EC 1.14.13.-), no gene assigned.
- S-Adenosyl-L-methionine + 3,4-dihydroxy-5-all-trans-octaprenylbenzoate => S-Adenosyl-homocysteine + H+ + 3-(3,7,11,15,19,23-octamethyltetracosa-2,6,10,14,18,22-hexaenyl) -4-hydroxy-5-methoxy-benzoic acid in the cytosol. 3-octaprenyl-4,5-dihydroxybenzoate methyltransferase (EC 2.1.1.114), no gene assigned.
- 3-(3,7,11,15,19,23-octamethyltetracosa-2,6,10,14,18,22-hexaenyl) -4-hydroxy-5-methoxy-benzoic acid + H+ => CO2 + 2-Octaprenyl-6-methoxyphenol in the cytosol. RXN-9283 (EC 4.1.1.-), no gene assigned.

Subsystem: ubiquinol-8 biosynthesis (eukaryotic)